One subsystem of SRR9275498.asm1 (Gibbons-Lab/2021_microbiome_course_data), a genome-scale metabolic model of an organism or community that the file does not name: 12 reactions and 15 genes.
The model file names no subsystems; reactions are grouped by the subsystem or pathway that their identifiers have in BiGG, VMH, KEGG or MetaCyc, so a group may be only a fragment of its pathway.

1. Acetate kinase, EC 2.7.2.1, 2.7.2.15
   Acetate + ATP ⇌ Acetyl phosphate + ADP  (cytosol)
   Genes: k141_40_14 or k141_77_128
   Rhea 11352, 11353; KEGG R00315; MetaNetX MNXR95269

2. Phosphotransacetylase, EC 2.3.1.8
   Acetyl-CoA + Phosphate ⇌ Acetyl phosphate + CoA  (cytosol)
   Genes: k141_40_13
   Rhea 19521, 19522; KEGG R00230; MetaNetX MNXR103319

3. Alcohol dehydrogenase (L-lactaldehyde), EC 1.1.1.21, 1.1.1.6, 1.1.1.78
   L-Lactaldehyde + NAD+ ⇌ H+ + Methylglyoxal + NADH  (cytosol)
   Genes: k141_66_42 or k141_77_137
   KEGG R02531, R10715; MetaNetX MNXR95715

4. PANO
   H2O + Methylglyoxal + NAD+ → 2 H+ + NADH + Pyruvate  (cytosol)
   Genes: k141_77_149

5. Pyruvate formate lyase, EC 2.3.1.54
   CoA + Pyruvate → Acetyl-CoA + Formate  (cytosol)
   Genes: k141_31_13 or (k141_31_13 and k141_31_14)
   Rhea 11844, 11845; KEGG R00212; MetaNetX MNXR102514

6. Acetaldehyde dehydrogenase (acetylating), EC 1.2.1.10
   Acetaldehyde + CoA + NAD+ ⇌ Acetyl-CoA + H+ + NADH  (cytosol)
   Genes: k141_66_46
   Rhea 23288, 23289; KEGG R00228; MetaNetX MNXR95210

7. Aldose reductase (acetol)
   Acetol cytosol + H+ + NADPH → (S)-Propane-1,2-diol + NADP+  (cytosol)
   Genes: k141_0_141 or k141_66_46
   MetaNetX MNXR95789

8. D-Lactaldehyde NAD+ oxidoreductase (glutathione-formylating)
   Reduced glutathione + D-Lactaldehyde + NAD+ ⇌ H+ + (R)-S-Lactoylglutathione + NADH  (cytosol)
   Genes: k141_66_42
   KEGG R03082; MetaNetX MNXR101009

9. Lactate racemase, EC 5.1.2.1
   L-Lactate ⇌ D-Lactate  (cytosol)
   Genes: k141_0_125
   Rhea 10960, 10961; KEGG R01450; MetaNetX MNXR101281

10. Sodium transport out via ABC system, EC 3.6.3.15, 3.6.3.7
   ATP [cytosol] + H2O [cytosol] + Sodium [cytosol] → ADP [cytosol] + H+ [cytosol] + Sodium [extracellular space] + Phosphate [cytosol]
   Genes: k141_73_279
   Rhea 14633, 14634; MetaNetX MNXR101802

11. Alcohol dehydrogenase  reverse rxn  acetaldehyde   ethanol, EC 1.1.1.1, 1.1.1.71
   Acetaldehyde + H+ + NADH ⇌ Ethanol + NAD+  (cytosol)
   Genes: k141_66_42 or k141_73_283 or k141_77_114
   Rhea 25290, 25291; KEGG R00754; MetaNetX MNXR95725

12. Alcohol dehydrogenase (ethanol), EC 1.1.1.1, 1.1.1.71
   Ethanol + NAD+ ⇌ Acetaldehyde + H+ + NADH  (cytosol)
   Genes: k141_66_42 or k141_66_46 or k141_73_251 or k141_73_283 or k141_77_114
   Rhea 25290, 25291; KEGG R00754; MetaNetX MNXR95725

Subsystem: Pyruvate metabolism